Secondary transporters in an organism or community that the file does not name
Subsystem of SRR9205580.asm1 (Gibbons-Lab/2021_microbiome_course_data), a genome-scale metabolic model of an organism or community that the file does not name. It holds 5 reactions and 1 gene.
The model file names no subsystems; reactions are grouped by the subsystem or pathway that their identifiers have in BiGG, VMH, KEGG or MetaCyc, so a group may be only a fragment of its pathway.

1. ABG4t2
   4-aminobenzoate-glutamate [extracellular space] + H+ [extracellular space] -> 4-aminobenzoate-glutamate [cytosol] + H+ [cytosol]

2. 2-dehydro-3-deoxy-D-gluconate transport via proton symport, reversible
   2-Dehydro-3-deoxy-D-gluconate [extracellular space] + H+ [extracellular space] -> 2-Dehydro-3-deoxy-D-gluconate [cytosol] + H+ [cytosol]
   Rhea 29943, 29944; MetaNetX MNXR138207

3. GALt2_3
   Beta D-Galactose [extracellular space] + H+ [extracellular space] -> Beta D-Galactose [cytosol] + H+ [cytosol]

4. NAt6
   H+ [extracellular space] + Sodium [extracellular space] -> H+ [cytosol] + Sodium [cytosol]
   Genes: k141_40_189

5. D sorbitol transport in via proton symport
   H+ [extracellular space] + D-Sorbitol [extracellular space] -> H+ [cytosol] + D-Sorbitol [cytosol]
   MetaNetX MNXR104291